AGORA2 Enterococcus faecalis RM3817: Vitamin B2 metabolism
Organism: Enterococcus faecalis RM3817
5 reactions and 5 genes.

- 4 Fe2+ + 4 proton + O2 => 4 Fe3+ + 2 Water in the cytosol. Ferroxidase (EC 1.16.3.1), encoded by UO7_RS16280.
- ATP + GTP => AMP + Guanosine 3-diphosphate 5-triphosphate + proton in the cytosol. GTP diphosphokinase (EC 2.7.6.5), encoded by UO7_RS11085 or UO7_RS13420.
- Water + NMN => hydrogenphosphate + N-Ribosylnicotinamide in the cytosol. 5-Nucleotidase (dTMP) (EC 3.1.3.35, 3.1.3.5, 3.1.3.89), encoded by UO7_RS17075.
- ATP + Riboflavin => ADP + FMN + proton in the cytosol. Riboflavin Kinase (EC 2.7.1.26), encoded by 1158674.3.936_17_19.peg.
- ATP + FMN + proton => Flavin adenine dinucleotide oxidized + Diphosphate in the cytosol. FMN Adenylyltransferase (EC 2.7.7.2), encoded by 1158674.3.936_17_19.peg.

Genes: UO7_RS16280, 1158674.3.936_17_19.peg, UO7_RS11085, UO7_RS13420, UO7_RS17075